PYRUVATE METABOLISM in an organism or community that the file does not name
Subsystem of model_iCHO2291 (LewisLabUCSD/iCHO3K), a genome-scale metabolic model of an organism or community that the file does not name. It holds 44 reactions and 45 genes.

1. acetyl-CoA hydrolase (ACOAHi), EC 3.1.2.1
   H2O + Acetyl-CoA -> H+ + CoA + acetate  (cytosol)
   Genes: 100752768

2. aldehyde dehydrogenase (acetylaldehyde, NAD), mitochondrial (ALDD2xm), EC 1.2.1.3
   H2O + NAD(1-) + acetaldehyde -> 2 H+ + NADH(2-) + acetate  (mitochondrion)
   Genes: (100765516) or (100772225)

3. L-lactate dehydrogenase (LDH_Lm), EC 1.1.1.27
   NAD(1-) + (S)-lactate <-> H+ + NADH(2-) + pyruvate  (mitochondrion)
   Genes: 100689064 and 100770347 and 100751672

4. pyruvate carboxylase (PCm), EC 6.4.1.1
   pyruvate + ATP(4-) + Bicarbonate -> H+ + ADP(3-) + phosphate + Oxaloacetate  (mitochondrion)
   Genes: 100758970

5. L-Citramalyl-CoA hydro-lyase, mitochondrial (CITMCOAHm), EC 4.2.1.56
   H2O + Itaconyl-CoA(5-); 2-Methylidenebutanedioic acid <-> (3S)-citramalyl-CoA(5-); 2-Hydroxy-2-methyl-butanedioyl - CoA  (mitochondrion)

6. L-Citramalyl-CoA pyruvate-lyase (CITMCOALm), EC 4.1.3.25
   (3S)-citramalyl-CoA(5-); 2-Hydroxy-2-methyl-butanedioyl - CoA -> pyruvate + Acetyl-CoA  (mitochondrion)

7. Acetyl-CoA hydrolase (mitochondrial) (ACOAHim), EC 3.1.2.1
   H2O + Acetyl-CoA -> H+ + CoA + acetate  (mitochondrion)

8. methylglutaconase, mitochondrial (MGACONm)
   (3S)-citramalyl-CoA(5-); 2-Hydroxy-2-methyl-butanedioyl - CoA <-> H2O + Mesaconyl-CoA; (2E)-2-Methyl-2-butenedioyl-CoA  (mitochondrion)

9. Mesaconyl-CoA pyruvate-lyase (MESCOALm), EC 4.1.3.25
   H2O + Mesaconyl-CoA; (2E)-2-Methyl-2-butenedioyl-CoA -> pyruvate + Acetyl-CoA  (mitochondrion)

10. hydroxyacylglutathione hydrolase, mitochondrial (GLYOXm), EC 3.1.2.6
   H2O + (R)-S-lactoylglutathionate(1-) -> H+ + (R)-lactate + Reduced glutathione  (mitochondrion)
   Genes: 100765715

11. lactaldehyde dehydrogenase, mitochondrial (LCADi_Dm), EC 1.2.1.22
   H2O + NAD(1-) + (R)-lactaldehyde -> 2 H+ + NADH(2-) + (R)-lactate  (mitochondrion)
   Genes: (100765516) or (100772225)

12. lactaldehyde dehydrogenase, mitochondrial (LCADim), EC 1.2.1.22
   H2O + NAD(1-) + (S)-lactaldehyde -> 2 H+ + NADH(2-) + (S)-lactate  (mitochondrion)
   Genes: (100765516) or (100772225)

13. malic enzyme (NAD), mitochondrial (ME1m), EC 1.1.1.38
   NAD(1-) + (S)-malate(2-) -> NADH(2-) + pyruvate + CO2  (mitochondrion)
   Genes: 100771311

14. malic enzyme (NADP), mitochondrial (ME2m), EC 1.1.1.40
   NADP(-3) + (S)-malate(2-) -> NADPH(-4) + pyruvate + CO2  (mitochondrion)
   Genes: (100764482) or (100771311)

15. mesaconate--CoA ligase (ADP-forming), mitochondrial (MECOALm), EC 6.2.1.5
   CoA + ATP(4-) + Mesaconate;(E)-2-Methyl-2-butenedioic acid -> ADP(3-) + phosphate + Mesaconyl-CoA; (2E)-2-Methyl-2-butenedioyl-CoA  (mitochondrion)
   Genes: 100751457 and 100761589

16. mesaconate--CoA ligase (GDP-forming) (MECOAS1m), EC 6.2.1.4
   CoA + GTP + Mesaconate;(E)-2-Methyl-2-butenedioic acid -> phosphate + GDP + Mesaconyl-CoA; (2E)-2-Methyl-2-butenedioyl-CoA  (mitochondrion)
   Genes: 100752265 and 100751457

17. methylglyoxal synthase (MGSA), EC 4.2.3.3
   Dihydroxyacetone phosphate -> phosphate + methylglyoxal  (cytosol)

18. aldose reductase (methylglyoxal) (ALR2), EC 1.1.1.21
   H+ + NADPH(-4) + methylglyoxal -> NADP(-3) + hydroxyacetone  (cytosol)
   Genes: (100751755) or (100751272) or (100689106)

19. acetol monooxygenase (ACTLMO), EC 1.14.13.-
   O2 + H+ + NADPH(-4) + hydroxyacetone -> 2 H2O + NADP(-3) + methylglyoxal  (cytosol)
   Genes: 100765891

20. D-lactaldehyde dehydrogenase (LALDD), EC 1.1.1.79
   NADP(-3) + (R)-lactaldehyde <-> H+ + NADPH(-4) + methylglyoxal  (cytosol)
   Genes: 100752744

21. D-Lactaldehyde:NAD+ 1-oxidoreductase (LALDO2x), EC 1.1.1.21
   H+ + NADH(2-) + methylglyoxal -> NAD(1-) + (R)-lactaldehyde  (cytosol)
   Genes: 100751272

22. alcohol dehydrogenase (D-lactaldehyde) (ALCD22_D), EC 1.1.1.1
   NAD(1-) + (R)-lactaldehyde -> H+ + NADH(2-) + methylglyoxal  (cytosol)
   Genes: (100767633) or (100756617) or (100760081) or (100767061) or (100759210) or (100767929) or (100764101) or (100773005)

23. lactoylglutathione lyase (LGTHL), EC 4.4.1.5
   methylglyoxal + Reduced glutathione -> (R)-S-lactoylglutathionate(1-)  (cytosol)
   Genes: 100764266

24. hydroxyacylglutathione hydrolase (GLYOX), EC 3.1.2.6
   H2O + (R)-S-lactoylglutathionate(1-) -> H+ + Reduced glutathione + (R)-lactate  (cytosol)
   Genes: (100765715) or (100772931)

25. D-Lactaldehyde:NAD+ oxidoreductase (glutathione-formylating) (LALDO), EC 1.1.1.1
   NAD(1-) + (R)-lactaldehyde + Reduced glutathione <-> H+ + NADH(2-) + (R)-S-lactoylglutathionate(1-)  (cytosol)
   Genes: 100767929

26. D-lactate dehydrogenase (LDH_D), EC 1.1.1.28
   NAD(1-) + (R)-lactate <-> H+ + pyruvate + NADH(2-)  (cytosol)
   Genes: 100769710

27. L-lactate dehydrogenase (LDH_L), EC 1.1.1.27
   NAD(1-) + (S)-lactate <-> H+ + pyruvate + NADH(2-)  (cytosol)
   Genes: (100689064 or 100770821) and 100770347 and 100751672

28. Propane-1,2-diol:NAD+ 1-oxidoreductase (PPDOx), EC 1.1.1.21
   H+ + NADH(2-) + (R)-lactaldehyde -> NAD(1-) + (R)-propane-1,2-diol  (cytosol)
   Genes: 100751272

29. alcohol dehydrogenase (D-1,2-propanediol) (ALCD21_D), EC 1.1.1.1
   NAD(1-) + (R)-propane-1,2-diol -> H+ + NADH(2-) + (R)-lactaldehyde  (cytosol)
   Genes: (100767633) or (100756617) or (100760081) or (100767061) or (100759210) or (100767929) or (100764101) or (100773005)

30. lactaldehyde dehydrogenase (LCADi_D), EC 1.2.1.22
   H2O + NAD(1-) + (R)-lactaldehyde -> 2 H+ + NADH(2-) + (R)-lactate  (cytosol)
   Genes: (100756470) or (100768227) or (100755596) or (100757658) or (100757371) or (100756509) or (100758951) or (100763332) or (100772304)

31. Propane-1,2-diol:NADP+ 1-oxidoreductase (PPDOy), EC 1.1.1.21
   H+ + NADPH(-4) + (R)-lactaldehyde -> NADP(-3) + (R)-propane-1,2-diol  (cytosol)
   Genes: (100689106) or (100757262) or (100689318) or (100751272)

32. alcohol dehydrogenase (ethanol, NADP), forward reaction (ALCD2yf), EC 1.1.1.2
   NADP(-3) + ethanol -> H+ + NADPH(-4) + acetaldehyde  (cytosol)
   Genes: 100689106

33. aldehyde dehydrogenase (acetaldehyde, NAD) (ALDD2x), EC 1.2.1.3
   H2O + NAD(1-) + acetaldehyde -> 2 H+ + NADH(2-) + acetate  (cytosol)
   Genes: (100756470) or (100757371) or (100756509) or (100772304) or (100757658) or (100763332) or (100772304) or (100755596) or (100761706) or (100768367) or (100768654) or (100772304) or (100758951) or (100768227)

34. aldehyde dehydrogenase (acetaldehyde, NADP) (ALDD2y), EC 1.2.1.4
   H2O + NADP(-3) + acetaldehyde -> 2 H+ + NADPH(-4) + acetate  (cytosol)
   Genes: (100772304) or (100757371) or (100757658) or (100763332) or (100758951) or (100755596) or (100756470)

35. acetone monooxygenase (ACTNMO), EC 1.14.13.-
   O2 + H+ + NADPH(-4) + Acetone -> H2O + NADP(-3) + hydroxyacetone  (cytosol)
   Genes: 100765891

36. aldose reductase (acetol) (ALR3), EC 1.1.1.21
   H+ + NADPH(-4) + hydroxyacetone -> NADP(-3) + (S)-propane-1,2-diol  (cytosol)
   Genes: (100751755) or (100751272) or (100689106)

37. alcohol dehydrogenase (L-1,2-propanediol) (ALCD21_L), EC 1.1.1.1
   NAD(1-) + (S)-propane-1,2-diol -> H+ + NADH(2-) + (S)-lactaldehyde  (cytosol)
   Genes: (100767633) or (100756617) or (100760081) or (100767061) or (100759210) or (100767929) or (100764101) or (100773005)

38. alcohol dehydrogenase (L-lactaldehyde) (ALCD22_L), EC 1.1.1.1
   NAD(1-) + (S)-lactaldehyde -> H+ + NADH(2-) + methylglyoxal  (cytosol)
   Genes: (100767633) or (100756617) or (100760081) or (100767061) or (100759210) or (100767929) or (100764101) or (100773005)

39. lactaldehyde dehydrogenase (LCADi), EC 1.2.1.22
   H2O + NAD(1-) + (S)-lactaldehyde -> 2 H+ + NADH(2-) + (S)-lactate  (cytosol)
   Genes: (100756470) or (100768227) or (100755596) or (100757658) or (100757371) or (100756509) or (100758951) or (100763332) or (100772304)

40. malic enzyme (NADP) (ME2), EC 1.1.1.40
   NADP(-3) + (S)-malate(2-) -> NADPH(-4) + pyruvate + CO2  (cytosol)
   Genes: 100767908

41. ethanol monooxygenase (ETOHMO), EC 1.14.14.1
   O2 + H+ + NADPH(-4) + ethanol -> 2 H2O + NADP(-3) + acetaldehyde  (cytosol)
   Genes: 100765891

42. alcohol dehydrogenase, forward rxn (ethanol -> acetaldehyde) (ALCD2if), EC 1.1.1.1
   NAD(1-) + ethanol -> H+ + NADH(2-) + acetaldehyde  (cytosol)
   Genes: (100767061) or (100767633) or (100760081 and 100756617) or (100756617) or (100760081)

43. methyglyoxylate synthase 2 (from g3p) (MGSA2), EC 4.2.3.3
   Glyceraldehyde 3-phosphate -> phosphate + methylglyoxal  (cytosol)

44. L-lactate dehydrogenase (peroxisome) (LDH_Lp), EC 1.1.1.27
   NAD(1-) + (S)-lactate <-> H+ + NADH(2-) + pyruvate  (peroxisome)